Ascorbate and aldarate metabolism in Actinobacillus succinogenes 130Z
Subsystem of KBase model GCF_000017245.1, a genome-scale metabolic model of Actinobacillus succinogenes 130Z. It holds 6 reactions and 4 genes.
The model file names no subsystems; reactions are grouped by the subsystem or pathway that their identifiers have in BiGG, VMH, KEGG or MetaCyc, so a group may be only a fragment of its pathway.

- D-Mucic acid -> H2O + 5-Dehydro-4-deoxy-D-glucarate in the cytosol. galactarate hydro-lyase (5-dehydro-4-deoxy-D-glucarate-forming) (EC 4.2.1.42), encoded by ASUC_RS09620.
- 5-Dehydro-4-deoxy-D-glucarate <-> Pyruvate + Tartronate semialdehyde in the cytosol. 5-Dehydro-4-deoxy-D-glucarate tartronate-semialdehyde-lyase (EC 4.1.2.20), encoded by ASUC_RS09640.
- Pyruvate + Tartronate semialdehyde <-> 2-Dehydro-3-deoxy-D-glucarate in the cytosol. rxn02346 (EC 4.1.2.20), encoded by ASUC_RS09640.
- D-Glucarate -> H2O + 2-Dehydro-3-deoxy-D-glucarate in the cytosol. D-glucarate hydro-lyase (EC 4.2.1.40), encoded by ASUC_RS09580.
- H2O + L-Ascorbate 6-phosphate -> 3-keto-L-gulonate-6-phosphate in the cytosol. L-ascorbate 6-phosphate lactonase (EC 3.1.1.-), encoded by ASUC_RS01245.
- D-Glucarate -> H2O + 5-Dehydro-4-deoxy-D-glucarate in the cytosol. D-Glucarate hydro-lyase (EC 4.2.1.40), encoded by ASUC_RS09580.

Genes: ASUC_RS09620, ASUC_RS09580, ASUC_RS01245, ASUC_RS09640